E. coli MG1655 (complicatedZ/CGP): genome-scale metabolic model of an organism or community that the file does not name
File E. coli MG1655.xml in the GitHub repository complicatedZ/CGP.
kbase_compartment_data_c0: {'pH': 7, 'potential': 0, 'compartmentIndex': '0'}
kbase_compartment_data_e0: {'pH': 7, 'potential': 0, 'compartmentIndex': '0'}

The model has 1740 reactions, 1451 metabolites and 1324 genes. Metabolites by compartment: cytosol 1281, extracellular 170.
The model file names no subsystems; reactions are grouped by the subsystem or pathway that their identifiers have in BiGG, VMH, KEGG or MetaCyc, so a group may be only a fragment of its pathway.

Subsystems (reactions, genes):
- Reactions with no subsystem: 390, 295
- Transport: 205, 329
- Exchange and demand reactions: 175, 0
- Purine metabolism: 93, 71
- Pyrimidine metabolism: 79, 51
- Fatty acid biosynthesis: 35, 13
- Arginine and proline metabolism: 31, 30
- Glycine, serine and threonine metabolism: 27, 35
- Pentose and glucuronate interconversions: 25, 25
- Porphyrin and chlorophyll metabolism: 24, 21
- Phenylalanine metabolism: 22, 32
- Phenylalanine, tyrosine and tryptophan biosynthesis: 22, 18
- Cysteine and methionine metabolism: 21, 17
- Fructose and mannose metabolism: 21, 19
- Alanine, aspartate and glutamate metabolism: 20, 28
- Glycolysis / Gluconeogenesis: 19, 39
- Amino sugar and nucleotide sugar metabolism: 19, 17
- Lipopolysaccharide biosynthesis: 19, 17
- Pentose phosphate pathway: 19, 20
- Nicotinate and nicotinamide metabolism: 18, 20
- Galactose metabolism: 18, 24
- Folate biosynthesis: 17, 14
- Ubiquinone and other terpenoid-quinone biosynthesis: 17, 18
- Propanoate metabolism: 15, 25
- Glyoxylate and dicarboxylate metabolism: 15, 25
- Fatty acid elongation: 14, 7
- Pyruvate metabolism: 13, 20
- Starch and sucrose metabolism: 13, 12
- Vitamin B6 metabolism: 13, 15
- Pantothenate and CoA biosynthesis: 13, 10
- Lysine biosynthesis: 12, 9
- Citrate cycle (TCA cycle): 11, 14
- Valine, leucine and isoleucine biosynthesis: 11, 14
- Histidine metabolism: 10, 8
- Riboflavin metabolism: 10, 8
- Fatty Acid Degradation: 10, 8
- Terpenoid backbone biosynthesis: 10, 8
- biotin biosynthesis I: 10, 7
- Thiamine metabolism: 9, 7
- Glutathione metabolism: 8, 13
- One carbon pool by folate: 8, 7
- Nitrogen metabolism: 8, 8
- Valine, leucine and isoleucine degradation: 8, 6
- Biotin metabolism: 8, 7
- Peptidoglycan biosynthesis: 7, 5
- superpathway of chorismate metabolism: 7, 6
- molybdenum cofactor biosynthesis: 7, 6
- Streptomycin biosynthesis: 6, 8
- Methane metabolism: 6, 10
- Glycerophospholipid metabolism: 6, 8
- Ascorbate and aldarate metabolism: 6, 4
- Lysine degradation: 4, 6
- Sulfur metabolism: 4, 7
- enterobacterial common antigen biosynthesis: 4, 4
- L-carnitine degradation I: 3, 3
- Glycerolipid metabolism: 3, 7
- Taurine and hypotaurine metabolism: 3, 5
- Carbon fixation in photosynthetic organisms: 3, 5
- L-idonate degradation: 3, 2
- Butanoate metabolism: 3, 5
- Tryptophan metabolism: 3, 2
- D-Glutamine and D-glutamate metabolism: 3, 3
- Phosphonate and phosphinate metabolism: 3, 6
- Biosynthesis of siderophore group nonribosomal peptides: 2, 2
- glycerol-3-phosphate to cytochrome bo oxidase electron transfer: 2, 4
- Lipid A-core biosynthesis (E. coli K-12): 2, 2
- 2-deoxy-D-glucose 6-phosphate degradation: 2, 2
- Inositol phosphate metabolism: 2, 1
- ketogluconate metabolism: 2, 2
- Aminobenzoate degradation: 2, 2
- Carbon fixation pathways in prokaryotes: 2, 5
- Lipoic acid metabolism: 2, 1
- fructoselysine and psicoselysine degradation: 2, 2
- adenosylcobalamin biosynthesis II (aerobic): 2, 1
- D-Alanine metabolism: 2, 4
- aerobic respiration I (cytochrome c): 2, 11
- beta-Alanine metabolism: 2, 2
- long-chain fatty acid activation: 2, 1
- superpathway of fucose and rhamnose degradation: 2, 2
- thiazole biosynthesis II (aerobic bacteria): 2, 2
- bis(guanylyl molybdenum cofactor) biosynthesis: 2, 1
- Benzoate degradation: 1, 1
- S-adenosyl-L-methionine cycle I: 1, 1
- superpathway of (Kdo)2-lipid A biosynthesis: 1, 2
- (aminomethyl)phosphonate degradation: 1, 1
- D-arabinose degradation II: 1, 1
- spermine and spermidine degradation I: 1, 1
- sporopollenin precursors biosynthesis: 1, 1
- Cyanoamino acid metabolism: 1, 1
- mixed acid fermentation: 1, 6
- L-lysine biosynthesis I: 1, 1
- glycerol degradation I: 1, 1
- superpathway of phospholipid biosynthesis I (bacteria): 1, 1
- superoxide radicals degradation: 1, 3
- TCA cycle VII (acetate-producers): 1, 1
- glucose and glucose-1-phosphate degradation: 1, 2
- Butirosin and neomycin biosynthesis: 1, 1
- Aminoacyl-tRNA biosynthesis: 1, 1
- Tyrosine metabolism: 1, 1
- rubber biosynthesis: 1, 1
- glycerol degradation V: 1, 4
- formaldehyde oxidation II (glutathione-dependent): 1, 1
- heterolactic fermentation: 1, 1
- ATP biosynthesis: 1, 9
- superpathway of methylglyoxal degradation: 1, 2
- vancomycin resistance I: 1, 1
- Biosynthesis of unsaturated fatty acids: 1, 1
- ophiobolin F biosynthesis: 1, 1
- oxalate degradation II: 1, 1
- phenylmercury acetate degradation: 1, 1
- Selenocompound metabolism: 1, 1
- L-methionine salvage from L-homocysteine: 1, 1
- pyruvate to cytochrome bo oxidase electron transfer: 1, 1
- Styrene degradation: 1, 1
- L-ascorbate degradation I (bacterial, anaerobic): 1, 3
- trehalose biosynthesis I: 1, 1
- superpathway of histidine, purine, and pyrimidine biosynthesis: 1, 1
- 9-decynoate biosynthesis: 1, 2
- muropeptide degradation: 1, 1
- sedoheptulose bisphosphate bypass: 1, 1
- superpathway of purine nucleotides de novo biosynthesis II: 1, 1
- pentose phosphate pathway (oxidative branch) I: 1, 1
- beta-alanine biosynthesis II: 1, 1
- aminopropanol phosphate biosynthesis II: 1, 1
- thiamine diphosphate biosynthesis I (E. coli): 1, 1
- cytidylyl molybdenum cofactor biosynthesis: 1, 1
- prenylated FMNH2 biosynthesis: 1, 1
- biotin biosynthesis II: 1, 1
- thiazole biosynthesis I (facultative anaerobic bacteria): 1, 1
- guanylyl molybdenum cofactor biosynthesis: 1, 1
- pyruvate fermentation to acetate and lactate I: 1, 3
- arsenic detoxification (yeast): 1, 3
- methylerythritol phosphate pathway I: 1, 1
- lipoate biosynthesis and incorporation III (Bacillus): 1, 1
- glycogen degradation I: 1, 2
- L-lysine degradation VII: 1, 0

Biomass reaction GramNegativeBiomass: 0.031 DNA + 0.563 Protein + 0.21 mRNA + 0.00280458 CoA + 0.00280458 ACP + 0.00280458 NAD + 0.00280458 NADP + 0.00280458 K+ + 0.00280458 Mg + 0.00280458 fe3 + 0.00280458 Ca2+ + 0.00280458 Cl- + 0.00280458 Co2+ + 0.00280458 Cu2+ + 0.00280458 FAD + 0.00280458 Fe2+ + 0.00280458 Mn2+ + 0.00280458 Sulfate + 0.00280458 Zn2+ + 0.00280458 Pyridoxal phosphate + 0.00280458 Riboflavin + 0.00280458 S-Adenosyl-L-methionine + 0.00280458 10-Formyltetrahydrofolate + 0.00280458 Tetrahydrofolate + 0.00280458 5-Methyltetrahydrofolate + 0.00280458 GSH + 0.00280458 Heme + 0.00280458 Siroheme + 0.00280458 Spermidine + 0.00280458 Putrescine + 0.00280458 TPP + 0.00280458 Ubiquinone-8 + 0.00280458 2-Demethylmenaquinone 8 + 0.00280458 Menaquinone 8 + 0.00280458 Calomide + 0.00280458 BIOT + 0.00280458 UDP-N-acetylglucosamine + 0.00280458 FMN + 0.0311018 Stearoylcardiolipin (B. subtilis) + 0.0311018 Phosphatidylglycerol dioctadecanoyl + 0.0311018 phosphatidylethanolamine dioctadecanoyl + 0.0250024 core oligosaccharide lipid A + 0.0250024 Bactoprenyl diphosphate + 0.0250024 Peptidoglycan polymer (n subunits) + 40 ATP + 40 H2O => 0.00280458 apo-ACP + 39.9972 Phosphate + 0.00280458 Dimethylbenzimidazole + 0.00280458 Cobinamide + 0.0250024 Peptidoglycan polymer (n-1 subunits) + 40 ADP + 40 H+ + Biomass